One subsystem of TBhypo2152_SEED_model (celawson87/reverseEcology), a genome-scale metabolic model of an organism or community that the file does not name: 9 reactions and 6 genes.
The model file names no subsystems; reactions are grouped by the subsystem or pathway that their identifiers have in BiGG, VMH, KEGG or MetaCyc, so a group may be only a fragment of its pathway.

reaction | equation | compartment | EC | gene rule | PMID
Isocitrate:NADP+ oxidoreductase (decarboxylating) | NADP + Isocitrate <-> H+ + Oxalosuccinate + NADPH | cytosol_0 | 1.1.1.42 | kb|g.261680.CDS.379 | -
Oxalosuccinate:NADP+ oxidoreductase (decarboxylating) | H+ + Oxalosuccinate -> CO2 + 2-Oxoglutarate | cytosol_0 | 1.1.1.42 | kb|g.261680.CDS.379 | -
2-Oxoglutarate:Thiamin diphosphate 2-oxidoreductase(decarboxylating | H+ + 2-Oxoglutarate + TPP -> 3-Carboxy-1-hydroxypropyl-ThPP + CO2 | cytosol_0 | 1.2.4.2 | kb|g.261680.CDS.547 | -
3-Carboxy-1-hydroxypropyl-ThPP:lipoamde | Lipoamide + 3-Carboxy-1-hydroxypropyl-ThPP <-> S-Succinyldihydrolipoamide + TPP | cytosol_0 | 1.2.4.2 | kb|g.261680.CDS.547 | -
succinyl-CoA:enzyme N6-(dihydrolipoyl)lysine S-succinyltransferase | Dihydrolipoamide + Succinyl-CoA <-> S-Succinyldihydrolipoamide + CoA | cytosol_0 | 2.3.1.61 | kb|g.261680.CDS.547 | -
(S)-malate:NAD+ oxidoreductase | L-Malate + NAD <-> H+ + Oxaloacetate + NADH | cytosol_0 | 1.1.1.37 | kb|g.261680.CDS.378 | -
isocitrate hydro-lyase | Isocitrate <-> cis-Aconitate + H2O | cytosol_0 | 4.2.1.3 | unknown gene and (kb|g.261680.CDS.324 or kb|g.261680.CDS.323) | -
citrate hydro-lyase | Citrate <-> cis-Aconitate + H2O | cytosol_0 | 4.2.1.3 | unknown gene and (kb|g.261680.CDS.324 or kb|g.261680.CDS.323) | -
Succinate:CoA ligase (ADP-forming) | Succinate + ATP + CoA <-> Succinyl-CoA + Phosphate + ADP | cytosol_0 | 6.2.1.4 | unknown gene and kb|g.261680.CDS.171 | -

Subsystem: Citrate cycle (TCA cycle)